2702.154 (emmamglass/Gardnerella_Pangenome): Aminoacyl-tRNA biosynthesis
Organism: Gardnerella vaginalis
19 reactions and 23 genes.
The model file names no subsystems; reactions are grouped by the subsystem or pathway that their identifiers have in BiGG, VMH, KEGG or MetaCyc, so a group may be only a fragment of its pathway.
Identifiers like gvh:HMPREF9231_0399 are KEGG genes, often of other species, which seem to stand in for this genome's matching genes.

1. L-Cysteine:tRNA(Cys) ligase (AMP-forming), EC 6.1.1.16
   tRNA(Cys) + L-Cysteine + ATP <-> L-Cysteinyl-tRNA(Cys) + PPi + AMP + H+  (cytosol)
   Genes: gvh:HMPREF9231_0399

2. L-Leucine:tRNA(Leu) ligase (AMP-forming), EC 6.1.1.4
   L-Leucine + tRNA(Leu) + ATP <-> L-Leucyl-tRNA + PPi + AMP + H+  (cytosol)
   Genes: gvh:HMPREF9231_0829

3. L-Phenylalanine:tRNA(Ala) ligase (AMP-forming), EC 6.1.1.20
   tRNA(Phe) + ATP + L-Phenylalanine <-> L-Phenylalanyl-tRNA(Phe) + PPi + AMP + H+  (cytosol)
   Genes: gvh:HMPREF9231_0965 or gvg:HMPREF0421_20584

4. L-Lysine:tRNALys ligase (AMP-forming), EC 6.1.1.6
   L-Lysine + tRNA(Lys) + ATP <-> L-Lysyl-tRNA + PPi + AMP  (cytosol)
   Genes: mul:MUL_1626 or gvg:HMPREF0421_20537

5. Alanine---Trna Ligase, EC 6.1.1.7
   tRNA(Ala) + ATP + L-Alanine <-> L-Alanyl-tRNA + PPi + AMP + H+  (cytosol)
   Genes: gvh:HMPREF9231_0443

6. L-Proline:tRNA(Pro) ligase (AMP-forming), EC 6.1.1.15
   tRNA(Pro) + ATP + L-Proline <-> L-Prolyl-tRNA(Pro) + PPi + AMP + 2 H+  (cytosol)
   Genes: gvh:HMPREF9231_0633

7. L-Tryptophan -tRNA(Trp) ligase (AMP-forming), EC 6.1.1.2
   L-Tryptophan + tRNA(Trp) + ATP <-> L-Tryptophanyl-tRNA(Trp) + PPi + AMP + H+  (cytosol)
   Genes: gvg:HMPREF0421_20153

8. Glycine:tRNA(Gly) ligase (AMP-forming), EC 6.1.1.14
   tRNA(Gly) + ATP + Glycine <-> Glycyl-tRNA(Gly) + PPi + AMP + H+  (cytosol)
   Genes: gvg:HMPREF0421_20511

9. L-Valine:tRNAVal ligase (AMP-forming), EC 6.1.1.9
   tRNA(Val) + ATP + L-Valine <-> L-Valyl-tRNA(Val) + PPi + AMP + H+  (cytosol)
   Genes: gvg:HMPREF0421_21319

10. Histidyl-tRNA synthetase, EC 6.1.1.21
   L-Histidine + tRNA(His) + ATP <-> L-Histidyl-tRNA(His) + PPi + AMP + H+  (cytosol)
   Genes: gvh:HMPREF9231_0740

11. L-Tyrosine:tRNA(Tyr) ligase (AMP-forming), EC 6.1.1.1
   tRNA(Tyr) + ATP + L-Tyrosine <-> L-Tyrosyl-tRNA(Tyr) + PPi + AMP + H+  (cytosol)
   Genes: gvg:HMPREF0421_20590

12. Aspartyl-tRNA synthetase, EC 6.1.1.12, 6.1.1.23
   tRNA(Asp) + ATP + L-Aspartate <-> L-Aspartyl-tRNA(Asp) + PPi + AMP + H+  (cytosol)
   Genes: gvg:HMPREF0421_20832

13. L-Methionine:tRNAMet ligase (AMP-forming), EC 6.1.1.10
   tRNA(Met) + ATP + L-Methionine <-> L-Methionyl-tRNA + PPi + AMP + H+  (cytosol)
   Genes: gvg:HMPREF0421_20283

14. L-Threonine:tRNA(Thr) ligase (AMP-forming), EC 6.1.1.3
   tRNA(Thr) + ATP + L-Threonine <-> L-Threonyl-tRNA(Thr) + PPi + AMP + 2 H+  (cytosol)
   Genes: gvg:HMPREF0421_20690

15. Isoleucyl-tRNA synthetase, EC 6.1.1.5
   tRNA(Ile) + ATP + L-Isoleucine <-> L-Isoleucyl-tRNA(Ile) + PPi + AMP + H+  (cytosol)
   Genes: gvh:HMPREF9231_1070

16. Arginyl-tRNA synthetase, EC 6.1.1.19
   L-Arginine + tRNA(Arg) + ATP <-> L-Arginyl-tRNA + PPi + AMP + H+  (cytosol)
   Genes: gvg:HMPREF0421_21318

17. L-Serine:tRNA(Ser) ligase (AMP-forming), EC 6.1.1.11
   tRNA(Ser) + ATP + L-Serine <-> L-Seryl-tRNA(Ser) + PPi + AMP + 2 H+  (cytosol)
   Genes: gvg:HMPREF0421_20415

18. Glu-Trna(Gln):L-Glutamine Amido-Ligase(Adp-Forming), EC 6.3.5.7
   Glu-tRNA(Gln) + H2O + ATP + L-Glutamine <-> Gln-tRNA(Gln) + ADP + Phosphate + L-Glutamate + H+  (cytosol)
   Genes: nac:AQV86_03005 or gvh:HMPREF9231_1346 or gvh:HMPREF9231_1345 or gvg:HMPREF0421_20065

19. Asp-tRNA(Asn):L-glutamine amido-ligase (ADP-forming), EC 6.3.5.6
   Asn-tRNA(Asn) + ADP + Phosphate + L-Glutamate + 2 H+ <-> Asp-tRNA(Asn) + H2O + ATP + L-Glutamine  (cytosol)
   Genes: nac:AQV86_03005 or gvh:HMPREF9231_1346 or gvh:HMPREF9231_1345 or gvg:HMPREF0421_20065